D-galactose detoxification in [Clostridium] innocuum
Subsystem of Clostridium_innocuum_HFG2 (aitorres2/Analysis-of-Metabolic-Interactions-in-a-Synthetic-Consortium-Including-Butyrogenic-Gut-Microbes), a genome-scale metabolic model of [Clostridium] innocuum. It holds 6 reactions and 2 genes.

1. UDPglucose 4-epimerase (rxn00214_c0), EC 5.1.3.2
   UDP-glucose <-> UDP-galactose  (cytosol)
   Genes: contig_59_101944_100961
   MetaNetX MNXR105057

2. UDP-N-acetyl-D-glucosamine 4-epimerase (rxn00295_c0), EC 5.1.3.7
   UDP-N-acetylglucosamine <-> UDP-N-acetyl-D-galactosamine  (cytosol)
   Genes: contig_59_101944_100961
   KEGG R00418; MetaNetX MNXR105027

3. ATP:D-galactose 1-phosphotransferase (rxn00808_c0), EC 2.7.1.6
   ATP + Galactose -> H+ + ADP + D-Galactose 1-phosphate  (cytosol)
   Genes: contig_53_20269_19115
   KEGG R01092; MetaNetX MNXR99985

4. dTDPglucose 4-epimerase (rxn02138_c0), EC 5.1.3.2
   dTDPglucose <-> dTDP-galactose  (cytosol)
   Genes: contig_59_101944_100961
   KEGG R02984; MetaNetX MNXR107867

5. ATP:D-galactose 1-phosphotransferase (rxn15120_c0), EC 2.7.1.6
   ATP + beta D-Galactose -> H+ + ADP + D-Galactose 1-phosphate  (cytosol)
   Genes: contig_53_20269_19115

6. ATP:D-galactose 1-phosphotransferase (rxn15121_c0), EC 2.7.1.6
   ATP + alpha-D-Galactose -> H+ + ADP + D-Galactose 1-phosphate  (cytosol)
   Genes: contig_53_20269_19115

Genes: contig_59_101944_100961, contig_53_20269_19115